Polyketide sugar unit biosynthesis in Mycobacterium fragae
Subsystem of 1260918.5 (emmamglass/ProbioticsAndWomensHealth), a genome-scale metabolic model of Mycobacterium fragae. It holds 3 reactions and 2 genes.
The model file names no subsystems; reactions are grouped by the subsystem or pathway that their identifiers have in BiGG, VMH, KEGG or MetaCyc, so a group may be only a fragment of its pathway.
The model names genes by KEGG entries, such as sen:SACE_0734. These are probably homologs, not this organism's own genes.

1. rxn04290, EC 4.2.1.-
   dTDP-4-oxo-6-deoxy-D-glucose -> dTDP 1-ester with (6R)-5,6-dihydro-4-hydroxy-6-methyl-5-oxo-2H-pyran + H2O  (cytosol)
   Genes: ag:ABV49606

2. rxn06929, EC 4.2.1.-, 4.2.1.159
   dTDP-4-oxo-6-deoxy-D-glucose -> dTDP-3,4-dioxo-2,6-dideoxy-D-glucose + H2O  (cytosol)
   Genes: ag:ABV49606

3. Dtdp-3-Amino-3,4,6-Trideoxy-D-Glucose:2-Oxoglutarate Aminotransferase, EC 2.6.1.-
   dTDP-3-oxo-4,6-dideoxy-D-glucose + L-Glutamate <-> dTDP-3-amino-3,4,6-trideoxy-D-glucose + 2-Oxoglutarate  (cytosol)
   Genes: sen:SACE_0734

Genes: ag:ABV49606, sen:SACE_0734